Inorganic Ion Transport and Metabolism in Lactobacillus agilis La3
Subsystem of EMBL GEMs Lactobacillus agilis La3, a genome-scale metabolic model of Lactobacillus agilis La3. It holds 10 reactions and 6 genes.
The model file names no subsystems; reactions are grouped by the subsystem or pathway that their identifiers have in BiGG, VMH, KEGG or MetaCyc, so a group may be only a fragment of its pathway.

1. Cadmium (+2) transport in via permease (no H+) (CD2tpp)
   Cadmium [periplasm] -> Cadmium [cytosol]

2. Chloride transport out via proton antiport (2:1) (periplasm) (CLt3_2pp)
   H+ [cytosol] + 2 Chloride [periplasm] -> 2 Chloride [cytosol] + H+ [periplasm]
   Genes: WP_094127844.1

3. Copper (Cu+2) ABC transporter (periplasm) (CU2abcpp), EC 3.6.3.4
   ATP [cytosol] + Cu2+ [cytosol] + H2O [cytosol] -> ADP [cytosol] + H+ [cytosol] + Phosphate [cytosol] + Cu2+ [periplasm]
   Genes: WP_094130780.1

4. Iron (II) transport via ABC system (periplasm) (FE2abcpp)
   ATP [cytosol] + H2O [cytosol] + Fe2+ [periplasm] -> ADP [cytosol] + Fe2+ [cytosol] + H+ [cytosol] + Phosphate [cytosol]
   Genes: ychF [WP_089144425_1]

5. Magnesium (Mg+2) ABC transporter (ubtake, periplasm) (MG2uabcpp), EC 3.6.3.2
   ATP [cytosol] + H2O [cytosol] + Magnesium [periplasm] -> ADP [cytosol] + H+ [cytosol] + Magnesium [cytosol] + Phosphate [cytosol]
   Genes: WP_094130760.1

6. Ammonia reversible transport (periplasm) (NH4tpp)
   Ammonium [periplasm] <-> Ammonium [cytosol]
   Genes: WP_094130325.1 (can also be spontaneous)

7. Phosphate reversible transport via symport (periplasm) (PIt2rpp)
   H+ [periplasm] + Phosphate [periplasm] <-> H+ [cytosol] + Phosphate [cytosol]

8. Sulfate transport via ABC system (periplasm) (SULabcpp), EC 3.6.3.25
   ATP [cytosol] + H2O [cytosol] + Sulfate [periplasm] -> ADP [cytosol] + H+ [cytosol] + Phosphate [cytosol] + Sulfate [cytosol]

9. Zinc (Zn+2) ABC transporter, efflux (periplasm) (ZN2abcpp), EC 3.6.3.5
   ATP [cytosol] + H2O [cytosol] + Zinc [cytosol] -> ADP [cytosol] + H+ [cytosol] + Phosphate [cytosol] + Zinc [periplasm]
   Genes: WP_094130991.1

10. Zinc (Zn+2) transport via ABC system (periplasm) (ZNabcpp), EC 3.6.3.5
   ATP [cytosol] + H2O [cytosol] + Zinc [periplasm] -> ADP [cytosol] + H+ [cytosol] + Phosphate [cytosol] + Zinc [cytosol]